A KEGG organism pathway
Organism: Megasphaera elsdenii (Prokaryotes > Bacteria > other Bacillota > Megasphaera) (part 1 of 2)
Genes are placed on KEGG's reference pathway by orthology. The organism may not use every step.

Reaction sequence 1
1) Pyruvate <=> (S)-2-Acetolactate. (S)-2-Acetolactate + CO2 <=> 2 Pyruvate (R00226, EC 2.2.1.6). Catalysed by acetolactate synthase I/II/III large subunit: MELS_0316, MELS_0661, MELS_1133; acetolactate synthase I/III small subunit: MELS_0315, MELS_0660.
2) (S)-2-Acetolactate <=> 3-Hydroxy-3-methyl-2-oxobutanoic acid (R05071, EC 1.1.1.86). Catalysed by ketol-acid reductoisomerase: MELS_0317, MELS_0662.
3) 3-Hydroxy-3-methyl-2-oxobutanoic acid <=> (R)-2,3-Dihydroxy-3-methylbutanoate. (R)-2,3-Dihydroxy-3-methylbutanoate + NADP+ <=> 3-Hydroxy-3-methyl-2-oxobutanoic acid + NADPH + H+ (R04440, EC 1.1.1.86). Catalysed by ketol-acid reductoisomerase: MELS_0317, MELS_0662.
- Alternative to steps 2-3: (S)-2-Acetolactate => (R)-2,3-Dihydroxy-3-methylbutanoate. (R)-2,3-Dihydroxy-3-methylbutanoate + NADP+ <=> (S)-2-Acetolactate + NADPH + H+ (R04439, EC 1.1.1.86). Catalysed by ketol-acid reductoisomerase: MELS_0317, MELS_0662.
4) (R)-2,3-Dihydroxy-3-methylbutanoate <=> 3-Methyl-2-oxobutanoic acid. (R)-2,3-Dihydroxy-3-methylbutanoate <=> 3-Methyl-2-oxobutanoic acid + H2O (R04441, EC 4.2.1.9). Catalysed by dihydroxy-acid dehydratase: MELS_0314.
5) 3-Methyl-2-oxobutanoic acid <=> L-Valine. L-Valine + 2-Oxoglutarate <=> 3-Methyl-2-oxobutanoic acid + L-Glutamate (R01214, EC 2.6.1.42). Catalysed by branched-chain amino acid aminotransferase: MELS_0586.
6) New starting compound: 2-Oxobutanoate <=> (S)-2-Aceto-2-hydroxybutanoate. Pyruvate + 2-Oxobutanoate <=> (S)-2-Aceto-2-hydroxybutanoate + CO2 (R08648, EC 2.2.1.6). Catalysed by acetolactate synthase I/II/III large subunit: MELS_0316, MELS_0661, MELS_1133; acetolactate synthase I/III small subunit: MELS_0315, MELS_0660.
7) (S)-2-Aceto-2-hydroxybutanoate <=> (R)-3-Hydroxy-3-methyl-2-oxopentanoate (R05069, EC 1.1.1.86). Catalysed by ketol-acid reductoisomerase: MELS_0317, MELS_0662.
8) (R)-3-Hydroxy-3-methyl-2-oxopentanoate <=> (R)-2,3-Dihydroxy-3-methylpentanoate. (R)-2,3-Dihydroxy-3-methylpentanoate + NADP+ <=> (R)-3-Hydroxy-3-methyl-2-oxopentanoate + NADPH + H+ (R05068, EC 1.1.1.86). Catalysed by ketol-acid reductoisomerase: MELS_0317, MELS_0662.
9) (R)-2,3-Dihydroxy-3-methylpentanoate <=> (S)-3-Methyl-2-oxopentanoic acid. (R)-2,3-Dihydroxy-3-methylpentanoate <=> (S)-3-Methyl-2-oxopentanoic acid + H2O (R05070, EC 4.2.1.9). Catalysed by dihydroxy-acid dehydratase: MELS_0314.
10) (S)-3-Methyl-2-oxopentanoic acid <=> L-Isoleucine. L-Isoleucine + 2-Oxoglutarate <=> (S)-3-Methyl-2-oxopentanoic acid + L-Glutamate (R02199, EC 2.6.1.42). Catalysed by branched-chain amino acid aminotransferase: MELS_0586.

Reaction sequence 2
1) L-Aspartate <=> 4-Phospho-L-aspartate. ATP + L-Aspartate <=> ADP + 4-Phospho-L-aspartate (R00480, EC 2.7.2.4). Catalysed by aspartate kinase: MELS_2095.
2) 4-Phospho-L-aspartate <=> L-Aspartate 4-semialdehyde. L-Aspartate 4-semialdehyde + Orthophosphate + NADP+ <=> 4-Phospho-L-aspartate + NADPH + H+ (R02291, EC 1.2.1.11). Catalysed by aspartate-semialdehyde dehydrogenase: MELS_1018.
3) L-Aspartate 4-semialdehyde <=> (2S,4S)-4-Hydroxy-2,3,4,5-tetrahydrodipicolinate. L-Aspartate 4-semialdehyde + Pyruvate <=> (2S,4S)-4-Hydroxy-2,3,4,5-tetrahydrodipicolinate + H2O (R10147, EC 4.3.3.7). Catalysed by 4-hydroxy-tetrahydrodipicolinate synthase: MELS_1019.
4) (2S,4S)-4-Hydroxy-2,3,4,5-tetrahydrodipicolinate <=> 2,3,4,5-Tetrahydrodipicolinate. 2,3,4,5-Tetrahydrodipicolinate + NAD+ + H2O <=> (2S,4S)-4-Hydroxy-2,3,4,5-tetrahydrodipicolinate + NADH + H+ (R04198, EC 1.17.1.8). Catalysed by 4-hydroxy-tetrahydrodipicolinate reductase: MELS_1017. Alternatively: 2,3,4,5-Tetrahydrodipicolinate + NADP+ + H2O <=> (2S,4S)-4-Hydroxy-2,3,4,5-tetrahydrodipicolinate + NADPH + H+ (R04199, EC 1.17.1.8). Catalysed by 4-hydroxy-tetrahydrodipicolinate reductase: MELS_1017.
5) 2,3,4,5-Tetrahydrodipicolinate <=> LL-2,6-Diaminoheptanedioate. LL-2,6-Diaminoheptanedioate + 2-Oxoglutarate <=> 2,3,4,5-Tetrahydrodipicolinate + L-Glutamate + H2O (R07613, EC 2.6.1.83). Catalysed by LL-diaminopimelate aminotransferase: MELS_0042.
6) LL-2,6-Diaminoheptanedioate <=> meso-2,6-Diaminoheptanedioate (R02735, EC 5.1.1.7). Catalysed by diaminopimelate epimerase: MELS_0488.
7) meso-2,6-Diaminoheptanedioate <=> L-Lysine. meso-2,6-Diaminoheptanedioate <=> L-Lysine + CO2 (R00451, EC 4.1.1.20). Catalysed by diaminopimelate decarboxylase: MELS_1258.

Reaction sequence 3
1) Chorismate <=> Anthranilate. Chorismate + Ammonia <=> Anthranilate + Pyruvate + H2O (R00985, EC 4.1.3.27). Catalysed by anthranilate synthase component I: MELS_0257; anthranilate synthase component II: MELS_0256. Alternatively: Chorismate + L-Glutamine <=> Anthranilate + Pyruvate + L-Glutamate (R00986, EC 4.1.3.27). Catalysed by anthranilate synthase component I: MELS_0257; anthranilate synthase component II: MELS_0256.
2) Anthranilate <=> N-(5-Phospho-D-ribosyl)anthranilate. N-(5-Phospho-D-ribosyl)anthranilate + Diphosphate <=> Anthranilate + 5-Phospho-alpha-D-ribose 1-diphosphate (R01073, EC 2.4.2.18). Catalysed by anthranilate phosphoribosyltransferase: MELS_0121, MELS_0255.
3) N-(5-Phospho-D-ribosyl)anthranilate <=> 1-(2-Carboxyphenylamino)-1-deoxy-D-ribulose 5-phosphate (R03509, EC 5.3.1.24). Catalysed by phosphoribosylanthranilate isomerase: MELS_0253.
4) 1-(2-Carboxyphenylamino)-1-deoxy-D-ribulose 5-phosphate <=> Indoleglycerol phosphate. 1-(2-Carboxyphenylamino)-1-deoxy-D-ribulose 5-phosphate <=> Indoleglycerol phosphate + CO2 + H2O (R03508, EC 4.1.1.48). Catalysed by indole-3-glycerol phosphate synthase: MELS_0254.
5) Indoleglycerol phosphate <=> L-Tryptophan. L-Serine + Indoleglycerol phosphate <=> L-Tryptophan + D-Glyceraldehyde 3-phosphate + H2O (R02722, EC 4.2.1.20). Catalysed by tryptophan synthase alpha chain: MELS_0251; tryptophan synthase beta chain: MELS_0252.

Reaction sequence 4
1) L-Aspartate <=> 4-Phospho-L-aspartate. Reaction R00480 (MELS_2095), as in step 1 of reaction sequence 2.
2) 4-Phospho-L-aspartate <=> L-Aspartate 4-semialdehyde. Reaction R02291 (MELS_1018), as in step 2 of reaction sequence 2.
3) L-Aspartate 4-semialdehyde <=> L-Homoserine. L-Homoserine + NAD+ <=> L-Aspartate 4-semialdehyde + NADH + H+ (R01773, EC 1.1.1.3). Catalysed by homoserine dehydrogenase: MELS_0958. Alternatively: L-Homoserine + NADP+ <=> L-Aspartate 4-semialdehyde + NADPH + H+ (R01775, EC 1.1.1.3). Catalysed by homoserine dehydrogenase: MELS_0958.
4) L-Homoserine <=> O-Phospho-L-homoserine. ATP + L-Homoserine <=> ADP + O-Phospho-L-homoserine (R01771, EC 2.7.1.39). Catalysed by homoserine kinase: MELS_0959.
5) O-Phospho-L-homoserine <=> L-Threonine. O-Phospho-L-homoserine + H2O <=> L-Threonine + Orthophosphate (R01466, EC 4.2.3.1). Catalysed by threonine synthase: MELS_1583.

Reaction sequence 5
1) 3-Methyl-2-oxobutanoic acid + Acetyl-CoA <=> alpha-Isopropylmalate. alpha-Isopropylmalate + CoA <=> Acetyl-CoA + 3-Methyl-2-oxobutanoic acid + H2O (R01213, EC 2.3.3.13). Catalysed by 2-isopropylmalate synthase: MELS_1519.
2) alpha-Isopropylmalate <=> (2R,3S)-3-Isopropylmalate. alpha-Isopropylmalate <=> 2-Isopropylmaleate + H2O (R03968, EC 4.2.1.33). Catalysed by 3-isopropylmalate/(R)-2-methylmalate dehydratase large subunit: MELS_1520; 3-isopropylmalate/(R)-2-methylmalate dehydratase small subunit: MELS_1521. Then: (2R,3S)-3-Isopropylmalate <=> 2-Isopropylmaleate + H2O (R04001, EC 4.2.1.33). Catalysed by 3-isopropylmalate/(R)-2-methylmalate dehydratase large subunit: MELS_1520; 3-isopropylmalate/(R)-2-methylmalate dehydratase small subunit: MELS_1521.
3) (2R,3S)-3-Isopropylmalate => 4-Methyl-2-oxopentanoate. (2R,3S)-3-Isopropylmalate + NAD+ <=> (2S)-2-Isopropyl-3-oxosuccinate + NADH + H+ (R04426, EC 1.1.1.85). Catalysed by 3-isopropylmalate dehydrogenase: MELS_1522. Then: 4-Methyl-2-oxopentanoate + CO2 <=> (2S)-2-Isopropyl-3-oxosuccinate (R01652). Non-enzymatic.

Reaction sequence 6
1) D-Glucose 1-phosphate <=> dTDP-glucose. dTTP + D-Glucose 1-phosphate <=> Diphosphate + dTDP-glucose (R02328, EC 2.7.7.24). Catalysed by glucose-1-phosphate thymidylyltransferase: MELS_1889.
2) dTDP-glucose <=> dTDP-4-oxo-6-deoxy-D-glucose. dTDP-glucose <=> dTDP-4-oxo-6-deoxy-D-glucose + H2O (R06513, EC 4.2.1.46). Catalysed by dTDP-glucose 4,6-dehydratase: MELS_1887.
3) dTDP-4-oxo-6-deoxy-D-glucose <=> dTDP-4-dehydro-beta-L-rhamnose (R06514, EC 5.1.3.13). Catalysed by dTDP-4-dehydrorhamnose 3,5-epimerase: MELS_1883.
4) dTDP-4-dehydro-beta-L-rhamnose <=> dTDP-L-rhamnose. dTDP-L-rhamnose + NADP+ <=> dTDP-4-dehydro-beta-L-rhamnose + NADPH + H+ (R02777, EC 1.1.1.133). Catalysed by dTDP-4-dehydrorhamnose reductase: MELS_1884.

Reaction sequence 7
1) L-Serine <=> O-Acetyl-L-serine. L-Serine + Acetyl-CoA <=> O-Acetyl-L-serine + CoA (R00586, EC 2.3.1.30). Catalysed by serine O-acetyltransferase: MELS_0644.
2) O-Acetyl-L-serine + Hydrogen sulfide <=> L-Cysteine. O-Acetyl-L-serine + Hydrogen sulfide <=> L-Cysteine + Acetate (R00897, EC 2.5.1.47). Catalysed by cysteine synthase: MELS_0643, MELS_1718.

Reaction sequence 8 (genes listed for only part of it)
1) 5-Phospho-alpha-D-ribose 1-diphosphate <=> 1-(5-Phospho-D-ribosyl)-ATP. 1-(5-Phospho-D-ribosyl)-ATP + Diphosphate <=> ATP + 5-Phospho-alpha-D-ribose 1-diphosphate (R01071, EC 2.4.2.17). Catalysed by ATP phosphoribosyltransferase: MELS_0233; ATP phosphoribosyltransferase regulatory subunit: MELS_0234.
2) 1-(5-Phospho-D-ribosyl)-ATP <=> Phosphoribosyl-AMP. 1-(5-Phospho-D-ribosyl)-ATP + H2O <=> Phosphoribosyl-AMP + Diphosphate (R04035, EC 3.6.1.31). Catalysed by phosphoribosyl-AMP cyclohydrolase / phosphoribosyl-ATP pyrophosphohydrolase: MELS_0226.
3) Phosphoribosyl-AMP <=> 5-(5-Phospho-D-ribosylaminoformimino)-1-(5-phosphoribosyl)-imidazole-4-carboxamide. Phosphoribosyl-AMP + H2O <=> 5-(5-Phospho-D-ribosylaminoformimino)-1-(5-phosphoribosyl)-imidazole-4-carboxamide (R04037, EC 3.5.4.19). Catalysed by phosphoribosyl-AMP cyclohydrolase / phosphoribosyl-ATP pyrophosphohydrolase: MELS_0226.
4) 5-(5-Phospho-D-ribosylaminoformimino)-1-(5-phosphoribosyl)-imidazole-4-carboxamide <=> N-(5'-Phospho-D-1'-ribulosylformimino)-5-amino-1-(5''-phospho-D-ribosyl)-4-imidazolecarboxamide (R04640, EC 5.3.1.16). Catalysed by phosphoribosylformimino-5-aminoimidazole carboxamide ribotide isomerase: MELS_0228.
5) N-(5'-Phospho-D-1'-ribulosylformimino)-5-amino-1-(5''-phospho-D-ribosyl)-4-imidazolecarboxamide <=> D-erythro-1-(Imidazol-4-yl)glycerol 3-phosphate. N-(5'-Phospho-D-1'-ribulosylformimino)-5-amino-1-(5''-phospho-D-ribosyl)-4-imidazolecarboxamide + L-Glutamine <=> D-erythro-1-(Imidazol-4-yl)glycerol 3-phosphate + 1-(5'-Phosphoribosyl)-5-amino-4-imidazolecarboxamide + L-Glutamate (R04558, EC 4.3.2.10). Catalysed by imidazole glycerol-phosphate synthase subunit HisF: MELS_0227; imidazole glycerol-phosphate synthase subunit HisH: MELS_0229.
6) D-erythro-1-(Imidazol-4-yl)glycerol 3-phosphate <=> 3-(Imidazol-4-yl)-2-oxopropyl phosphate. D-erythro-1-(Imidazol-4-yl)glycerol 3-phosphate <=> 3-(Imidazol-4-yl)-2-oxopropyl phosphate + H2O (R03457, EC 4.2.1.19). Catalysed by imidazoleglycerol-phosphate dehydratase: MELS_0230.
7) 3-(Imidazol-4-yl)-2-oxopropyl phosphate <=> L-Histidinol phosphate. L-Histidinol phosphate + 2-Oxoglutarate <=> 3-(Imidazol-4-yl)-2-oxopropyl phosphate + L-Glutamate (R03243, EC 2.6.1.9). Catalysed by histidinol-phosphate aminotransferase: MELS_0231.
8) L-Histidinol phosphate <=> L-Histidinol. Reaction R03013. No gene is listed for this step.
9) L-Histidinol <=> L-Histidinal. L-Histidinol + NAD+ <=> L-Histidinal + NADH + H+ (R03012, EC 1.1.1.23). Catalysed by histidinol dehydrogenase: MELS_0232.
10) L-Histidinal <=> L-Histidine. L-Histidinal + H2O + NAD+ <=> L-Histidine + NADH + H+ (R01163, EC 1.1.1.23). Catalysed by histidinol dehydrogenase: MELS_0232.

Reaction sequence 9 (genes listed for only part of it)
1) GTP <=> 2,5-Diamino-6-(5-phospho-D-ribosylamino)pyrimidin-4(3H)-one. GTP + 4 H2O <=> Formate + 2,5-Diamino-6-(5-phospho-D-ribosylamino)pyrimidin-4(3H)-one + 2 Orthophosphate (R00425, EC 3.5.4.25). Catalysed by 3,4-dihydroxy 2-butanone 4-phosphate synthase / GTP cyclohydrolase II: MELS_0145.
2) 2,5-Diamino-6-(5-phospho-D-ribosylamino)pyrimidin-4(3H)-one <=> 5-Amino-6-(5'-phosphoribosylamino)uracil. 2,5-Diamino-6-(5-phospho-D-ribosylamino)pyrimidin-4(3H)-one + H2O <=> 5-Amino-6-(5'-phosphoribosylamino)uracil + Ammonia (R03459, EC 3.5.4.26). Catalysed by diaminohydroxyphosphoribosylaminopyrimidine deaminase / 5-amino-6-(5-phosphoribosylamino)uracil reductase: MELS_1753.
3) 5-Amino-6-(5'-phosphoribosylamino)uracil <=> 5-Amino-6-(5'-phospho-D-ribitylamino)uracil. 5-Amino-6-(5'-phospho-D-ribitylamino)uracil + NADP+ <=> 5-Amino-6-(5'-phosphoribosylamino)uracil + NADPH + H+ (R03458, EC 1.1.1.193). Catalysed by diaminohydroxyphosphoribosylaminopyrimidine deaminase / 5-amino-6-(5-phosphoribosylamino)uracil reductase: MELS_1753.
4) 5-Amino-6-(5'-phospho-D-ribitylamino)uracil <=> 5-Amino-6-(1-D-ribitylamino)uracil. Reaction R07280. No gene is listed for this step.
5) New starting compound: D-Ribulose 5-phosphate <=> L-3,4-Dihydroxybutan-2-one 4-phosphate. D-Ribulose 5-phosphate <=> L-3,4-Dihydroxybutan-2-one 4-phosphate + Formate (R07281, EC 4.1.99.12). Catalysed by 3,4-dihydroxy 2-butanone 4-phosphate synthase / GTP cyclohydrolase II: MELS_0145.
6) 5-Amino-6-(1-D-ribitylamino)uracil + L-3,4-Dihydroxybutan-2-one 4-phosphate <=> 6,7-Dimethyl-8-(D-ribityl)lumazine. 5-Amino-6-(1-D-ribitylamino)uracil + L-3,4-Dihydroxybutan-2-one 4-phosphate <=> 6,7-Dimethyl-8-(D-ribityl)lumazine + 2 H2O + Orthophosphate (R04457, EC 2.5.1.78). Catalysed by 6,7-dimethyl-8-ribityllumazine synthase: MELS_1751.
7) 6,7-Dimethyl-8-(D-ribityl)lumazine <=> Riboflavin. 2 6,7-Dimethyl-8-(D-ribityl)lumazine <=> Riboflavin + 5-Amino-6-(1-D-ribitylamino)uracil (R00066, EC 2.5.1.9). Catalysed by riboflavin synthase: MELS_1752.
8) Riboflavin <=> FMN. ATP + Riboflavin <=> ADP + FMN (R00549, EC 2.7.1.26). Catalysed by riboflavin kinase / FMN adenylyltransferase: MELS_1407.
9) FMN <=> FAD. ATP + FMN <=> Diphosphate + FAD (R00161, EC 2.7.7.2). Catalysed by riboflavin kinase / FMN adenylyltransferase: MELS_1407.

Reaction sequence 10 (genes listed for only part of it)
1) D-Glyceraldehyde 3-phosphate + Pyruvate <=> 1-Deoxy-D-xylulose 5-phosphate. Reaction R05636. No gene is listed for this step.
2) 1-Deoxy-D-xylulose 5-phosphate <=> 2-C-Methyl-D-erythritol 4-phosphate. 2-C-Methyl-D-erythritol 4-phosphate + NADP+ <=> 1-Deoxy-D-xylulose 5-phosphate + NADPH + H+ (R05688, EC 1.1.1.267). Catalysed by 1-deoxy-D-xylulose-5-phosphate reductoisomerase: MELS_1799.
3) 2-C-Methyl-D-erythritol 4-phosphate <=> 4-(Cytidine 5'-diphospho)-2-C-methyl-D-erythritol. 2-C-Methyl-D-erythritol 4-phosphate + CTP <=> 4-(Cytidine 5'-diphospho)-2-C-methyl-D-erythritol + Diphosphate (R05633, EC 2.7.7.60). Catalysed by 2-C-methyl-D-erythritol 4-phosphate cytidylyltransferase / 2-C-methyl-D-erythritol 2,4-cyclodiphosphate synthase: MELS_1375.
4) 4-(Cytidine 5'-diphospho)-2-C-methyl-D-erythritol <=> 2-Phospho-4-(cytidine 5'-diphospho)-2-C-methyl-D-erythritol. 4-(Cytidine 5'-diphospho)-2-C-methyl-D-erythritol + ATP <=> 2-Phospho-4-(cytidine 5'-diphospho)-2-C-methyl-D-erythritol + ADP (R05634, EC 2.7.1.148). Catalysed by 4-diphosphocytidyl-2-C-methyl-D-erythritol kinase: MELS_0104.
5) 2-Phospho-4-(cytidine 5'-diphospho)-2-C-methyl-D-erythritol <=> 2-C-Methyl-D-erythritol 2,4-cyclodiphosphate. 2-Phospho-4-(cytidine 5'-diphospho)-2-C-methyl-D-erythritol <=> 2-C-Methyl-D-erythritol 2,4-cyclodiphosphate + CMP (R05637, EC 4.6.1.12). Catalysed by 2-C-methyl-D-erythritol 4-phosphate cytidylyltransferase / 2-C-methyl-D-erythritol 2,4-cyclodiphosphate synthase: MELS_1375.
6) 2-C-Methyl-D-erythritol 2,4-cyclodiphosphate <=> 1-Hydroxy-2-methyl-2-butenyl 4-diphosphate. 2-C-Methyl-D-erythritol 2,4-cyclodiphosphate + 2 Reduced ferredoxin <=> 1-Hydroxy-2-methyl-2-butenyl 4-diphosphate + H2O + 2 Oxidized ferredoxin (R08689, EC 1.17.7.1). Catalysed by (E)-4-hydroxy-3-methylbut-2-enyl-diphosphate synthase: MELS_1797. Alternatively: 1-Hydroxy-2-methyl-2-butenyl 4-diphosphate + H2O + Oxidized flavodoxin <=> 2-C-Methyl-D-erythritol 2,4-cyclodiphosphate + Reduced flavodoxin (R10859, EC 1.17.7.3). Catalysed by (E)-4-hydroxy-3-methylbut-2-enyl-diphosphate synthase: MELS_1797.
7) 1-Hydroxy-2-methyl-2-butenyl 4-diphosphate <=> Isopentenyl diphosphate. 1-Hydroxy-2-methyl-2-butenyl 4-diphosphate + 2 Reduced ferredoxin + 2 H+ <=> Isopentenyl diphosphate + 2 Oxidized ferredoxin + H2O (R05884, EC 1.17.7.4). Catalysed by 4-hydroxy-3-methylbut-2-en-1-yl diphosphate reductase: MELS_0946.
8) Isopentenyl diphosphate <=> Dimethylallyl diphosphate. Reaction R01123. No gene is listed for this step.

Reaction sequence 11 (genes listed for only part of it)
1) L-Glutamyl-tRNA(Glu) <=> (S)-4-Amino-5-oxopentanoate. L-Glutamyl-tRNA(Glu) + NADPH + H+ <=> (S)-4-Amino-5-oxopentanoate + tRNA(Glu) + NADP+ (R04109, EC 1.2.1.70). Catalysed by glutamyl-tRNA reductase: MELS_1871.
2) (S)-4-Amino-5-oxopentanoate <=> 5-Aminolevulinate. 5-Aminolevulinate <=> (S)-4-Amino-5-oxopentanoate (R02272, EC 5.4.3.8). Catalysed by glutamate-1-semialdehyde 2,1-aminomutase: MELS_1872.
3) 5-Aminolevulinate <=> Porphobilinogen. 2 5-Aminolevulinate <=> Porphobilinogen + 2 H2O (R00036, EC 4.2.1.24). Catalysed by porphobilinogen synthase: MELS_1870.
4) Porphobilinogen <=> Hydroxymethylbilane. 4 Porphobilinogen + H2O <=> Hydroxymethylbilane + 4 Ammonia (R00084, EC 2.5.1.61). Catalysed by hydroxymethylbilane synthase: MELS_1868.
5) Hydroxymethylbilane <=> Uroporphyrinogen III. Hydroxymethylbilane <=> Uroporphyrinogen III + H2O (R03165, EC 4.2.1.75). Catalysed by uroporphyrinogen III methyltransferase / synthase: MELS_1869.
6) Uroporphyrinogen III <=> Precorrin 2. 2 S-Adenosyl-L-methionine + Uroporphyrinogen III <=> 2 S-Adenosyl-L-homocysteine + Precorrin 2 (R03194, EC 2.1.1.107). Catalysed by uroporphyrinogen III methyltransferase / synthase: MELS_1869.
7) Precorrin 2 <=> Sirohydrochlorin. Precorrin 2 + NAD+ <=> Sirohydrochlorin + NADH + H+ (R03947, EC 1.3.1.76). Catalysed by precorrin-2 dehydrogenase: MELS_1867.
8) Sirohydrochlorin <=> Siroheme. Reaction R02864. No gene is listed for this step.

Reaction sequence 12 (genes listed for only part of it)
1) Phosphoenolpyruvate + D-Erythrose 4-phosphate <=> 2-Dehydro-3-deoxy-D-arabino-heptonate 7-phosphate. Phosphoenolpyruvate + D-Erythrose 4-phosphate + H2O <=> 2-Dehydro-3-deoxy-D-arabino-heptonate 7-phosphate + Orthophosphate (R01826, EC 2.5.1.54). Catalysed by 3-deoxy-7-phosphoheptulonate synthase: MELS_0968; 3-deoxy-7-phosphoheptulonate synthase: MELS_0284.
2) 2-Dehydro-3-deoxy-D-arabino-heptonate 7-phosphate <=> 3-Dehydroquinate. 2-Dehydro-3-deoxy-D-arabino-heptonate 7-phosphate <=> 3-Dehydroquinate + Orthophosphate (R03083, EC 4.2.3.4). Catalysed by 3-dehydroquinate synthase: MELS_0282.
3) 3-Dehydroquinate <=> 3-Dehydroshikimate. 3-Dehydroquinate <=> 3-Dehydroshikimate + H2O (R03084, EC 4.2.1.10). Catalysed by 3-dehydroquinate dehydratase I: MELS_0275.
4) 3-Dehydroshikimate <=> Shikimate. Reaction R02413. No gene is listed for this step.
5) Shikimate <=> Shikimate 3-phosphate. ATP + Shikimate <=> ADP + Shikimate 3-phosphate (R02412, EC 2.7.1.71). Catalysed by shikimate kinase: MELS_0277, MELS_1876.
6) Shikimate 3-phosphate <=> 5-O-(1-Carboxyvinyl)-3-phosphoshikimate. Phosphoenolpyruvate + Shikimate 3-phosphate <=> Orthophosphate + 5-O-(1-Carboxyvinyl)-3-phosphoshikimate (R03460, EC 2.5.1.19). Catalysed by 3-phosphoshikimate 1-carboxyvinyltransferase: MELS_0281.
7) 5-O-(1-Carboxyvinyl)-3-phosphoshikimate <=> Chorismate. 5-O-(1-Carboxyvinyl)-3-phosphoshikimate <=> Chorismate + Orthophosphate (R01714, EC 4.2.3.5). Catalysed by chorismate synthase: MELS_0280.

Reaction sequence 13 (genes listed for only part of it)
1) Ammonia <=> L-Glutamine. ATP + L-Glutamate + Ammonia <=> ADP + Orthophosphate + L-Glutamine (R00253, EC 6.3.1.2). Catalysed by glutamine synthetase: MELS_1915.
2) L-Glutamine <=> Carbamoyl phosphate. 2 ATP + L-Glutamine + HCO3- + H2O <=> 2 ADP + Orthophosphate + L-Glutamate + Carbamoyl phosphate (R00575, EC 6.3.5.5). Catalysed by carbamoyl-phosphate synthase large subunit: MELS_0849; carbamoyl-phosphate synthase small subunit: MELS_0848.
3) Carbamoyl phosphate <=> L-Citrulline. Carbamoyl phosphate + L-Ornithine <=> Orthophosphate + L-Citrulline (R01398, EC 2.1.3.3). Catalysed by ornithine carbamoyltransferase: MELS_1414.
4) L-Citrulline <=> N-(L-Arginino)succinate. ATP + L-Citrulline + L-Aspartate <=> AMP + Diphosphate + N-(L-Arginino)succinate (R01954, EC 6.3.4.5). Catalysed by argininosuccinate synthase: MELS_0097.
5) N-(L-Arginino)succinate <=> L-Arginine. N-(L-Arginino)succinate <=> Fumarate + L-Arginine (R01086, EC 4.3.2.1). Catalysed by argininosuccinate lyase: MELS_0096.
6) L-Arginine <=> CO2 + Ammonia. Reaction R13308. No gene is listed for this step.

Reaction sequence 14 (genes listed for only part of it)
1) L-Valine <=> 3-Methyl-2-oxobutanoic acid. Reaction R01214 (MELS_0586), as in step 5 of reaction sequence 1.
2) 3-Methyl-2-oxobutanoic acid <=> 2-Dehydropantoate. 5,10-Methylenetetrahydrofolate + 3-Methyl-2-oxobutanoic acid + H2O <=> Tetrahydrofolate + 2-Dehydropantoate (R01226, EC 2.1.2.11). Catalysed by 3-methyl-2-oxobutanoate hydroxymethyltransferase: MELS_2168.
3) 2-Dehydropantoate <=> (R)-Pantoate. (R)-Pantoate + NADP+ <=> 2-Dehydropantoate + NADPH + H+ (R02472, EC 1.1.1.169). Catalysed by 2-dehydropantoate 2-reductase: MELS_0748.
4) New starting compound: L-Aspartate <=> beta-Alanine. Reaction R00489. No gene is listed for this step.
5) (R)-Pantoate + beta-Alanine <=> Pantothenate. ATP + (R)-Pantoate + beta-Alanine <=> AMP + Diphosphate + Pantothenate (R02473, EC 6.3.2.1). Catalysed by pantoate--beta-alanine ligase: MELS_0523.

Reaction sequence 15
1) Chorismate <=> Prephenate (R01715, EC 5.4.99.5). Catalysed by chorismate mutase: MELS_1601; chorismate mutase: MELS_0957; chorismate mutase / prephenate dehydratase: MELS_0279.
2) Prephenate <=> Phenylpyruvate. Prephenate <=> Phenylpyruvate + H2O + CO2 (R01373, EC 4.2.1.51). Catalysed by chorismate mutase / prephenate dehydratase: MELS_0279.
3) Phenylpyruvate <=> L-Phenylalanine. L-Phenylalanine + 2-Oxoglutarate <=> Phenylpyruvate + L-Glutamate (R00694, EC 2.6.1.1, 2.6.1.9). Catalysed by histidinol-phosphate aminotransferase: MELS_0231; aspartate aminotransferase: MELS_1033.

Reaction sequence 16
1) Dimethylallyl diphosphate + Isopentenyl diphosphate <=> Geranyl diphosphate. Dimethylallyl diphosphate + Isopentenyl diphosphate <=> Diphosphate + Geranyl diphosphate (R01658, EC 2.5.1.1). Catalysed by geranylgeranyl diphosphate synthase, type II: MELS_1011.
2) Geranyl diphosphate + Isopentenyl diphosphate <=> trans,trans-Farnesyl diphosphate. Geranyl diphosphate + Isopentenyl diphosphate <=> Diphosphate + trans,trans-Farnesyl diphosphate (R02003, EC 2.5.1.10). Catalysed by geranylgeranyl diphosphate synthase, type II: MELS_1011.
3) trans,trans-Farnesyl diphosphate + Isopentenyl diphosphate <=> Geranylgeranyl diphosphate. trans,trans-Farnesyl diphosphate + Isopentenyl diphosphate <=> Diphosphate + Geranylgeranyl diphosphate (R02061, EC 2.5.1.29). Catalysed by geranylgeranyl diphosphate synthase, type II: MELS_1011.

Reaction sequence 17 (genes listed for only part of it)
1) D-Glucose 1-phosphate <=> ADP-glucose. ATP + D-Glucose 1-phosphate <=> Diphosphate + ADP-glucose (R00948, EC 2.7.7.27). Catalysed by glucose-1-phosphate adenylyltransferase: MELS_1974, MELS_1975.
2) ADP-glucose <=> Amylose. ADP-glucose + Amylose <=> ADP + Amylose (R02421, EC 2.4.1.21). Catalysed by starch synthase: MELS_1971.
3) Amylose <=> Starch (R02110, EC 2.4.1.18). Catalysed by 1,4-alpha-glucan branching enzyme: MELS_1972.
4) Starch <=> Maltodextrin. Reaction R11261. No gene is listed for this step.
5) Maltodextrin <=> 1-alpha-D-[(1->4)-alpha-D-Glucosyl](n-1)-alpha-D-glucopyranoside. Reaction R01824. No gene is listed for this step.
6) 1-alpha-D-[(1->4)-alpha-D-Glucosyl](n-1)-alpha-D-glucopyranoside <=> alpha,alpha-Trehalose. Reaction R11256. No gene is listed for this step.

Further reactions
- Acetyl-CoA <=> Acetoacetyl-CoA. 2 Acetyl-CoA <=> CoA + Acetoacetyl-CoA (R00238, EC 2.3.1.9). Catalysed by acetyl-CoA C-acetyltransferase: MELS_1025, MELS_1026.
- L-Glutamate <=> L-Glutamyl-tRNA(Glu). tRNA(Glu) + L-Glutamate + ATP <=> L-Glutamyl-tRNA(Glu) + Diphosphate + AMP (R05578, EC 6.1.1.17). Catalysed by glutamyl-tRNA synthetase: MELS_1159.
- 2-Phosphoglycolate <=> Glycolate. 2-Phosphoglycolate + H2O <=> Glycolate + Orthophosphate (R01334, EC 3.1.3.18). Catalysed by phosphoglycolate phosphatase: MELS_0182, MELS_0723, MELS_1157, MELS_1217.
- Glycolate + Oxygen <=> Glyoxylate + Hydrogen peroxide (R00475, EC 1.1.3.15). Catalysed by glycolate dehydrogenase FAD-linked subunit: MELS_0100, MELS_0656, MELS_0715.
- Glyoxylate + L-Glutamate <=> 2-Oxoglutarate + Glycine. Glycine + 2-Oxoglutarate <=> Glyoxylate + L-Glutamate (R00372, EC 2.6.1.-). Catalysed by 2-aminoadipate transaminase: MELS_1408, MELS_1409.
- 1,4-Dihydroxy-2-naphthoate + all-trans-Polyprenyl diphosphate <=> Demethylmenaquinol. all-trans-Polyprenyl diphosphate + 1,4-Dihydroxy-2-naphthoate <=> Demethylmenaquinol + Diphosphate + CO2 (R10757, EC 2.5.1.74). Catalysed by 1,4-dihydroxy-2-naphthoate polyprenyltransferase: MELS_0648.
- Demethylmenaquinol <=> Menaquinol. Demethylmenaquinol + S-Adenosyl-L-methionine <=> Menaquinol + S-Adenosyl-L-homocysteine (R09736, EC 2.1.1.163). Catalysed by demethylmenaquinone methyltransferase / 2-methoxy-6-polyprenyl-1,4-benzoquinol methylase: MELS_0649.
- 2-Methoxy-6-all-trans-polyprenyl-1,4-benzoquinol <=> 5-Methoxy-2-methyl-3-(all-trans-polyprenyl)benzene-1,4-diol. S-Adenosyl-L-methionine + 2-Methoxy-6-all-trans-polyprenyl-1,4-benzoquinol <=> S-Adenosyl-L-homocysteine + 5-Methoxy-2-methyl-3-(all-trans-polyprenyl)benzene-1,4-diol (R09737, EC 2.1.1.201). Catalysed by demethylmenaquinone methyltransferase / 2-methoxy-6-polyprenyl-1,4-benzoquinol methylase: MELS_0649.
- 3,4-Dihydroxy-L-phenylalanine <=> 4,5-seco-Dopa. 3,4-Dihydroxy-L-phenylalanine + Oxygen <=> 4,5-seco-Dopa (R08836, EC 1.13.11.-). Catalysed by 4,5-DOPA dioxygenase extradiol: MELS_0320.

Name of this pathway: Biosynthesis of secondary metabolites - Megasphaera elsdenii
KEGG pathway med01110
Class: Pathway map
